AGORA2 Staphylococcus aureus M1394: Fructose and mannose metabolism
Organism: Staphylococcus aureus M1394
6 reactions and 6 genes.

reaction | equation | compartment | EC | gene rule | PMID
FBA2: D-Fructose 1-Phosphate D-Glyceraldehyde-3-Phosphate-Lyase | D-Fructose 1-phosphate <-> Dihydroxyacetone phosphate + D-Glyceraldehyde | cytosol | 4.1.2.13 | U93_RS05310 | -
HEX4: Hexokinase (D-Mannose:ATP) | ATP + D-Mannose -> ADP + H+ + D-Mannose 6-phosphate | cytosol | 2.7.1.1, 2.7.1.7 | - | -
MAN6PI: Mannose-6-Phosphate Isomerase | D-Mannose 6-phosphate <-> D-Fructose 6-phosphate | cytosol | 5.3.1.8 | U93_RS07850 or U93_RS05400 | -
M1PD: mannitol-1-phosphate 5-dehydrogenase | D-Mannitol 1-phosphate + NAD+ <-> D-Fructose 6-phosphate + H+ + NADH | cytosol | 1.1.1.17 | U93_RS05455 | -
PMANM: Phosphomannomutase | D-Mannose 1-phosphate <-> D-Mannose 6-phosphate | cytosol | 5.4.2.8 | U93_RS07100 | -
HEX7: Hexokinase (D-Fructose:ATP) | ATP + D-Fructose -> ADP + D-Fructose 6-phosphate + H+ | cytosol | 2.7.1.1, 2.7.1.4 | U93_RS04870 | -